Gut microbiome atlas model msp_0280: Pyrimidine metabolism
Organism: Sutterella wadsworthensis 2 (metagenomic species pangenome msp_0280)
42 reactions.
The model file names no subsystems; reactions are grouped by the subsystem or pathway that their identifiers have in BiGG, VMH, KEGG or MetaCyc, so a group may be only a fragment of its pathway.

1. rxn00107, EC 2.7.4.6
   ATP + 2'-Deoxy-5-hydroxymethylcytidine-5'-diphosphate <=> ADP + 2'-Deoxy-5-hydroxymethylcytidine-5'-triphosphate  (cytosol)

2. ATP:nucleoside-diphosphate phosphatransferase (rxn00117), EC 2.7.4.6
   ATP + UDP <=> ADP + UTP  (cytosol)

3. UTP:ammonia ligase(ADP-forming) (rxn00410), EC 6.3.4.2
   ATP + NH3 + UTP <=> ADP + Phosphate + CTP + 2 H+  (cytosol)

4. CTP aminohydrolase (rxn00407), EC 3.5.4.13
   H2O + CTP + H+ => NH3 + UTP  (cytosol)

5. UTP:ammonia ligase(ADP-forming) (rxn00412), EC 6.3.4.2
   H2O + ATP + L-Glutamine + UTP => ADP + Phosphate + L-Glutamate + CTP + 2 H+  (cytosol)

6. ATP:nucleoside-diphosphate phosphatransferase (rxn00409), EC 2.7.4.6
   ATP + CDP <=> ADP + CTP  (cytosol)

7. Ribonucleotide reductase: UTP (rxn05236), EC 1.17.4.2
   UTP + trdrd => H2O + dUTP + trdox  (cytosol)

8. dUTP nucleotidohydrolase (rxn01519), EC 3.6.1.19, 3.6.1.23
   H2O + dUTP => PPi + dUMP  (cytosol)

9. ATP:dTMP phosphotransferase (rxn01517), EC 2.7.4.4, 2.7.4.9
   ATP + dUMP <=> ADP + dUDP  (cytosol)

10. ATP:nucleoside-diphosphate phosphatransferase (rxn01678), EC 2.7.4.6
   ATP + dUDP <=> ADP + dUTP  (cytosol)

11. 5'-nucleotidase (dUMP) (rxn01521), EC 3.1.3.5, 3.1.3.5
   H2O + dUMP => Phosphate + H+ + Deoxyuridine  (cytosol)

12. ATP:deoxyuridine 5'-phosphotransferase (rxn01518), EC 2.7.1.21
   ATP + Deoxyuridine => ADP + dUMP  (cytosol)

13. deoxyuridine:orthophosphate 2-deoxy-D-ribosyltransferase (rxn01799), EC 2.4.2.1, 2.4.2.4, 2.4.2.23, 2.4.2.2
   Phosphate + H+ + Deoxyuridine <=> Uracil + deoxyribose-1-phosphate  (cytosol)

14. UMP:pyrophosphate phosphoribosyltransferase (rxn00711), EC 2.4.2.9
   Uracil + PRPP => PPi + UMP  (cytosol)

15. ATP:nucleoside-phosphate phosphotransferase (rxn00119), EC 2.7.4.4, 2.7.4.14, 2.7.4.22, 2.7.4.-
   ATP + UMP <=> ADP + UDP  (cytosol)

16. Uridine 5'-monophosphate phosphohydrolase (rxn00708), EC 3.1.3.5, 3.1.3.5
   H2O + UMP => Phosphate + H+ + Uridine  (cytosol)

17. ATP:uridine 5'-phosphotransferase (rxn00709), EC 2.7.1.48
   ATP + Uridine => ADP + UMP  (cytosol)

18. Orotidine-5'-phosphate carboxy-lyase (rxn00710), EC 4.1.1.23
   H+ + Orotidylic acid <=> CO2 + UMP  (cytosol)

19. Uridine:orthophosphate ribosyltransferase (rxn01366), EC 2.4.2.2, 2.4.2.3
   Phosphate + H+ + Uridine <=> Uracil + Ribose 1-phosphate  (cytosol)

20. Cytidine:orthophosphate alpha-D-ribosyltransferase (rxn01648), EC 2.4.2.2
   Phosphate + H+ + Cytidine <=> Cytosine + Ribose 1-phosphate  (cytosol)

21. Cytosine aminohydrolase (rxn00717), EC 3.5.4.1
   H2O + H+ + Cytosine => NH3 + Uracil  (cytosol)

22. Thymidine:orthophosphate deoxyribosyltransferase (rxn01146), EC 2.4.2.4
   Phosphate + H+ + Thymidine <=> Thymine + deoxyribose-1-phosphate  (cytosol)

23. Cytidine-5'-monophosphate phosphohydrolase (rxn00363), EC 3.1.3.5, 3.1.3.5
   H2O + CMP => Phosphate + H+ + Cytidine  (cytosol)

24. ATP:cytidine 5'-phosphotransferase (rxn00365), EC 2.7.1.48
   ATP + Cytidine => ADP + CMP  (cytosol)

25. ATP:CMP phosphotransferase (rxn00364), EC 2.7.4.14
   ATP + CMP <=> ADP + CDP  (cytosol)

26. Carbon-dioxide:L-glutamine amido-ligase (ADP-forming, (rxn00414), EC 6.3.5.5
   H2O + 2 ATP + L-Glutamine + H2CO3 => 2 ADP + Phosphate + L-Glutamate + H+ + Carbamoylphosphate  (cytosol)

27. Carbamoyl-phosphate:L-aspartate carbamoyltransferase (rxn01018), EC 2.1.3.2
   L-Aspartate + Carbamoylphosphate => Phosphate + 2 H+ + N-Carbamoyl-L-aspartate  (cytosol)

28. (S)-Dihydroorotate amidohydrolase (rxn01465), EC 3.5.2.3
   H2O + S-Dihydroorotate <=> H+ + N-Carbamoyl-L-aspartate  (cytosol)

29. 5-Methylcytosine aminohydrolase (rxn01025), EC 3.5.4.1
   H2O + H+ + 5-Methylcytosine => NH3 + Thymine  (cytosol)

30. ATP:dTMP phosphotransferase (rxn01513), EC 2.7.4.12, 2.7.4.9
   ATP + dTMP <=> ADP + dTDP  (cytosol)

31. 5,6-Dihydrouracil amidohydrolase (rxn01626), EC 3.5.2.2
   H2O + Hydrouracil => H+ + 3-Ureidopropanoate  (cytosol)

32. N-Carbamoyl-beta-alanine amidohydrolase (rxn00654), EC 3.5.1.6
   H2O + 2 H+ + 3-Ureidopropanoate => CO2 + NH3 + beta-Alanine  (cytosol)

33. 5,6-Dihydrothymine amidohydrolase (rxn02190), EC 3.5.2.2
   H2O + Dihydrothymine => H+ + 3-Ureidoisobutyrate  (cytosol)

34. 3-Ureidoisobutyrate amidohydrolase (rxn03188), EC 3.5.1.6
   H2O + 2 H+ + 3-Ureidoisobutyrate => CO2 + NH3 + 3-Aminoisobutanoate  (cytosol)

35. 2',3'-Cyclic UMP 3'-nucleotidohydrolase (rxn02522), EC 3.1.4.16
   H2O + 2',3'-Cyclic UMP => 3'-UMP  (cytosol)

36. Uridine 3'-monophosphate phosphohydrolase (rxn01367), EC 3.1.3.6
   H2O + 3'-UMP => Phosphate + H+ + Uridine  (cytosol)

37. 2',3'-Cyclic CMP 3'-nucleotidohydrolase (rxn02762), EC 3.1.4.16
   H2O + 2',3'-Cyclic CMP => 3'-CMP  (cytosol)

38. Cytidine 3'-phosphate phosphohydrolase (rxn01704), EC 3.1.3.6
   H2O + 3'-CMP => Phosphate + H+ + Cytidine  (cytosol)

39. TRDR (rxn05289), EC 1.6.4.5, 1.8.1.9
   NADP + trdrd => NADPH + H+ + trdox  (cytosol)

40. 2'-Deoxyuridine 5'-diphosphate:oxidized-thioredoxin (rxn06075), EC 1.17.4.1
   UDP + trdrd => H2O + dUDP + trdox  (cytosol)

41. (S)-dihydroorotate:quinone oxidoreductase (rxn14299), EC 1.3.5.2
   S-Dihydroorotate + Chinone => Orotate + Quinol  (cytosol)

42. Orotidine-5'-phosphate:pyrophosphate phosphoribosyltransferase (rxn01362), EC 2.4.2.10
   PRPP + Orotate => PPi + Orotidylic acid  (cytosol)